Folate biosynthesis in an organism or community that the file does not name
Subsystem of SRR9274689.asm1 (Gibbons-Lab/2021_microbiome_course_data), a genome-scale metabolic model of an organism or community that the file does not name. It holds 6 reactions and 4 genes.
The model file names no subsystems; reactions are grouped by the subsystem or pathway that their identifiers have in BiGG, VMH, KEGG or MetaCyc, so a group may be only a fragment of its pathway.

1. DACL
   4-aminobenzoate-glutamate + H2O + H+ <=> 4-Aminobenzoate + D-Glutamate  (cytosol)

2. Dihydropteroate synthase (DHPS)
   2 Amino 4 hydroxy 6 hydroxymethyl 7 8 dihydropteridine + 4-Aminobenzoate => Dihydropteroate + H2O  (cytosol)
   Genes: k141_268_56
   MetaNetX MNXR142732

3. Dihydrofolate:NAD+ oxidoreductase (DHFOR), EC 1.5.1.3
   Folate + H+ + Nicotinamide adenine dinucleotide - reduced => 7,8-Dihydrofolate + Nicotinamide adenine dinucleotide  (cytosol)
   Genes: k141_146_21
   KEGG R02235; MetaNetX MNXR97399

4. Dihydroneopterin aldolase (DHNPA_1)
   Dihydroneopterin => 2 Amino 4 hydroxy 6 hydroxymethyl 7 8 dihydropteridine + Glycolaldehyde  (cytosol)
   Genes: k141_198_19 or k141_98_7
   MetaNetX MNXR138235

5. 5,6,7,8-Tetrahydrofolate:NAD+ oxidoreductase (THFOR1), EC 1.5.1.3
   Folate + 2 H+ + 2 Nicotinamide adenine dinucleotide - reduced => 2 Nicotinamide adenine dinucleotide + 5,6,7,8-Tetrahydrofolate  (cytosol)
   Genes: k141_146_21
   KEGG R00937; MetaNetX MNXR104809

6. 5,6,7,8-Tetrahydrofolate:NADP+ oxidoreductase (THFOR2), EC 1.5.1.3
   Folate + 2 H+ + 2 Nicotinamide adenine dinucleotide phosphate - reduced => 2 Nicotinamide adenine dinucleotide phosphate + 5,6,7,8-Tetrahydrofolate  (cytosol)
   Genes: k141_146_21
   KEGG R00940; MetaNetX MNXR104810